Citrate cycle (TCA cycle) in Acidithiobacillus caldus (strain SM-1)
Subsystem of Path2Models BMID000000141168, a genome-scale metabolic model of Acidithiobacillus caldus (strain SM-1). It holds 25 reactions and 27 genes.
The model assigns no subsystems; reactions are grouped by the KEGG pathway of their KEGG reaction, so a group may be only a fragment of its pathway. Arrows are two-way because the pipeline did not curate directions.

1. oxalosuccinate carboxy-lyase (2-oxoglutarate-forming) (MNXR5404_i), EC 1.1.1.41, 1.1.1.42, 4.1.1.-
   H(+) + oxalatosuccinate(3-) <-> CO(2) + 2-oxoglutarate  (intracellular)
   Genes: icd or MetaCyc_GJBS_2477_MONOMER

2. Isocitrate:NAD+ oxidoreductase (decarboxylating) (MNXR31728_i), EC 1.1.1.286, 1.1.1.41
   NAD(+) + isocitrate(3-) <-> NADH(2-) + CO(2) + 2-oxoglutarate  (intracellular)
   Genes: icd

3. 2-oxoglutarate:ferredoxin oxidoreductase (decarboxylating) (MNXR3972_i), EC 1.2.7.3
   2 H(+) + CO(2) + 2 reduced ferredoxin + succinyl-CoA(5-) <-> CoA + 2 oxidized ferredoxin + 2-oxoglutarate  (intracellular)
   Genes: ATC_RS01370 or ATC_RS04965 or ATC_RS11400

4. R00621 (MNXR59171_i), EC 1.2.4.2
   2 H(+) + 2-oxoglutarate + Thiamine diphosphate <-> CO(2) + 3-Carboxy-1-hydroxypropyl-ThPP  (intracellular)
   Genes: ATC_RS01370 or ATC_RS04965 or ATC_RS11400

5. R03316 (MNXR59473_i), EC 1.2.4.2
   [Dihydrolipoyllysine-residue succinyltransferase] S-succinyldihydrolipoyllysine + Thiamine diphosphate <-> 3-Carboxy-1-hydroxypropyl-ThPP + Enzyme N6-(lipoyl)lysine  (intracellular)
   Genes: ATC_RS01370 or ATC_RS04965 or ATC_RS11400

6. R03270 (MNXR59470_i), EC 1.2.4.1
   H(+) + [Dihydrolipoyllysine-residue acetyltransferase] S-acetyldihydrolipoyllysine + Thiamine diphosphate <-> 2-Hydroxyethyl-ThPP + Enzyme N6-(lipoyl)lysine  (intracellular)
   Genes: ATC_RS01375 or pdhA or ATC_RS06640 or ATC_RS06645 or ATC_RS01370 or ATC_RS04965 or ATC_RS06635 or ATC_RS11400

7. pyruvate:thiamin diphosphate acetaldehydetransferase (decarboxylating) (MNXR59103_i), EC 1.2.4.1, 2.2.1.6, 4.1.1.1
   H(+) + H(+) + pyruvate + Thiamine diphosphate <-> CO(2) + 2-Hydroxyethyl-ThPP  (intracellular)
   Genes: ATC_RS01375 or pdhA or ATC_RS06640 or ATC_RS06645 or ilvN or ilvB or ATC_RS01370 or ATC_RS04965 or ATC_RS06635 or ATC_RS11400 or MetaCyc_GJBS_280_MONOMER or MetaCyc_GJBS_281_MONOMER or MetaCyc_GJBS_282_MONOMER or MetaCyc_GJBS_1348_MONOMER or MetaCyc_GJBS_1349_MONOMER

8. pyruvate:ferredoxin 2-oxidoreductase (CoA-acetylating) (MNXR56605_i), EC 1.2.7.-, 1.2.7.1
   H(+) + CO(2) + reduced ferredoxin + acetyl-CoA(4-) <-> CoA + oxidized ferredoxin + pyruvate  (intracellular)
   Genes: ATC_RS01370 or ATC_RS01375 or pdhA or ATC_RS04965 or ATC_RS06635 or ATC_RS06640 or ATC_RS06645 or ATC_RS11400

9. Pyruvate:carbon-dioxide ligase (ADP-forming) (MNXR4112_i), EC 6.4.1.1
   pyruvate + ATP + bicarbonate <-> H(+) + oxaloacetate + ADP + phosphate  (intracellular)

10. acetyl-CoA:oxaloacetate C-acetyltransferase (thioester-hydrolysing) (MNXR1298_i), EC 2.3.3.1, 2.3.3.3, 4.1.3.7
   H2O + acetyl-CoA(4-) + oxaloacetate <-> H(+) + CoA + citrate  (intracellular)
   Genes: ATC_RS01340 or MetaCyc_GJBS_274_MONOMER

11. citrate hydro-lyase (cis-aconitate-forming) (MNXR443_i), EC 4.2.1.3, 4.2.1.4
   H2O + cis-aconitate(3-) <-> citrate  (intracellular)
   Genes: ATC_RS12195 or MetaCyc_GJBS_2478_MONOMER

12. acetyl-CoA:oxaloacetate C-acetyltransferase [(pro-S)-carboxymethyl-forming, ADP-phosphorylating] (MNXR389_i), EC 2.3.3.8, 4.1.3.6
   CoA + citrate + ATP <-> acetyl-CoA(4-) + oxaloacetate + ADP + phosphate  (intracellular)
   Genes: ATC_RS01340

13. acetyl-CoA:enzyme N6-(dihydrolipoyl)lysine S-acetyltransferase (MNXR15075_i), EC 2.3.1.12
   dihydrolipoylprotein + acetyl-CoA(4-) <-> CoA + [Dihydrolipoyllysine-residue acetyltransferase] S-acetyldihydrolipoyllysine  (intracellular)
   Genes: ATC_RS06635 or ATC_RS01370 or ATC_RS01375 or pdhA or ATC_RS04965 or ATC_RS06640 or ATC_RS06645 or ATC_RS11400

14. ATP:oxaloacetate carboxy-lyase (transphosphorylating;phosphoenolpyruvate-forming) (MNXR4383_i), EC 4.1.1.49
   CO(2) + ADP + phosphoenolpyruvate <-> ATP + oxaloacetate  (intracellular)
   Genes: ppc or MetaCyc_GJBS_1817_MONOMER

15. GTP:oxaloacetate carboxy-lyase (adding GTP;phosphoenolpyruvate-forming) (MNXR55831_i), EC 4.1.1.32
   H(+) + oxaloacetate + GTP <-> CO(2) + GDP(2-) + phosphoenolpyruvate  (intracellular)
   Genes: ppc or MetaCyc_GJBS_1817_MONOMER

16. ITP:oxaloacetate carboxy-lyase (adding ITP; phosphoenolpyruvate-forming) (MNXR57656_i), EC 4.1.1.32, 4.1.1.49
   H(+) + CO(2) + phosphoenolpyruvate + IDP <-> ITP(3-) + oxaloacetate  (intracellular)
   Genes: ppc

17. Succinate:CoA ligase (IDP-forming) (MNXR59181_i), EC 6.2.1.4
   H(+) + phosphate + IDP + succinyl-CoA(5-) <-> CoA + succinate(2-) + ITP(3-)  (intracellular)
   Genes: sucD or sucC

18. Succinate:CoA ligase (ADP-forming) (MNXR4958_i), EC 6.2.1.4, 6.2.1.5
   ADP + phosphate + succinyl-CoA(5-) <-> CoA + succinate(2-) + ATP  (intracellular)
   Genes: sucD or sucC

19. Succinate:CoA ligase (GDP-forming) (MNXR55927_i), EC 6.2.1.4
   H(+) + CoA + succinate(2-) + GTP <-> GDP(2-) + phosphate + succinyl-CoA(5-)  (intracellular)
   Genes: sucD or sucC

20. succinyl-CoA:enzyme N6-(dihydrolipoyl)lysine S-succinyltransferase (MNXR15076_i), EC 2.3.1.61
   dihydrolipoylprotein + succinyl-CoA(5-) <-> CoA + [Dihydrolipoyllysine-residue succinyltransferase] S-succinyldihydrolipoyllysine  (intracellular)
   Genes: ATC_RS01370 or ATC_RS04965 or ATC_RS11400

21. (S)-malate:NAD+ oxidoreductase (MNXR3464_i), EC 1.1.1.299, 1.1.1.37, 1.1.1.38
   H(+) + NADH(2-) + oxaloacetate <-> NAD(+) + (S)-malate  (intracellular)

22. (S)-malate hydro-lyase (fumarate-forming) (MNXR2338_i), EC 4.2.1.2
   H2O + fumarate(2-) <-> (S)-malate  (intracellular)
   Genes: fumC or MetaCyc_GJBS_411_MONOMER

23. enzyme N6-(dihydrolipoyl)lysine:NAD+ oxidoreductase (MNXR60456_i), EC 1.8.1.4
   H(+) + NADH(2-) + Enzyme N6-(lipoyl)lysine <-> dihydrolipoylprotein + NAD(+)  (intracellular)
   Genes: ATC_RS01370 or ATC_RS04965 or ATC_RS11400 or ATC_RS01375 or pdhA or ATC_RS06635 or ATC_RS06640 or ATC_RS06645

24. Isocitrate:NADP+ oxidoreductase (MNXR35657_i), EC 1.1.1.42
   H(+) + oxalatosuccinate(3-) + NADPH <-> NADP(+) + isocitrate(3-)  (intracellular)
   Genes: icd

25. isocitrate hydro-lyase (cis-aconitate-forming) (MNXR30609_i), EC 4.2.1.3
   H2O + cis-aconitate(3-) <-> isocitrate(3-)  (intracellular)
   Genes: ATC_RS12195